Porphyrin and chlorophyll metabolism in Akkermansia sp. CAG:344
Subsystem of 1262691.0 (lanl/friendlyNets), a genome-scale metabolic model of Akkermansia sp. CAG:344. It holds 29 reactions and 20 genes.
The model file names no subsystems; reactions are grouped by the subsystem or pathway that their identifiers have in BiGG, VMH, KEGG or MetaCyc, so a group may be only a fragment of its pathway.

1. cobalt-precorrin-4 methyltransferase (rxn04048_c0), EC 2.1.1.133
   S-Adenosyl-L-methionine + Cobalt-precorrin 4 <-> S-Adenosyl-homocysteine + Cobalt-precorrin 5 + H+  (cytosol)
   Genes: CDD93555.1

2. S-adenosyl-L-methionine:cobalt-precorrin-5B (C1)-methyltransferase (rxn07587_c0), EC 2.1.1.195
   Cobalt-precorrin 5B + S-Adenosyl-L-methionine <-> Cobalt-precorrin 6 + S-Adenosyl-homocysteine + H+  (cytosol)
   Genes: CDD93551.1

3. rxn07588 (rxn07588_c0), EC 2.1.1.-, 2.1.1.132
   Cobalt-precorrin 6B + S-Adenosyl-L-methionine <-> Cobalt-precorrin 7 + S-Adenosyl-homocysteine + H+  (cytosol)
   Genes: CDD93553.1

4. S-adenosyl-L-methionine:cobalt-factor-II C20-methyltransferase (rxn14270_c0), EC 2.1.1.151
   S-Adenosyl-L-methionine + Cobalt-precorrin 2 <-> Cobalt-factor III + S-Adenosyl-homocysteine + H+  (cytosol)
   Genes: CDD93545.1

5. ATP:cob(I)yrinic acid-a,c-diamide Cobeta-adenosyltransferase (rxn03535_c0), EC 2.5.1.17
   Cob(I)yrinate diamide + ATP + H+ -> Triphosphate + Adenosyl cobyrinate diamide  (cytosol)
   Genes: CDD93558.1 or CDD97284.1

6. adenosylcobyric acid synthase (glutamine-hydrolysing) (rxn03540_c0), EC 6.3.5.10
   4 H2O + 4 ATP + 4 L-Glutamine + Adenosyl cobyrinate diamide -> 4 ADP + 4 Phosphate + 4 L-Glutamate + 4 H+ + Adenosylcobyric acid  (cytosol)
   Genes: CDD97197.1

7. L-Glutamate:tRNA(Glu) ligase (AMP-forming) (rxn06937_c0), EC 6.1.1.17, 6.1.1.24
   tRNA-Glu + ATP + L-Glutamate -> L-Glutamyl-tRNA-Glu + PPi + AMP + H+  (cytosol)
   Genes: CDD95719.1

8. L-glutamate-semialdehyde: NADP+ oxidoreductase(L-glutamyl-tRNA(Glu)-forming) (rxn06591_c0), EC 1.2.1.70
   NADPH + H+ + L-Glutamyl-tRNA-Glu <-> NADP + L-Glutamate1-semialdehyde + tRNA-Glu  (cytosol)
   Genes: CDD97852.1

9. (S)-4-Amino-5-oxopentanoate 4,5-aminomutase (rxn01629_c0), EC 5.4.3.8
   5-Aminolevulinate <-> L-Glutamate1-semialdehyde  (cytosol)
   Genes: CDD96766.1

10. adenosylcobyric acid:(R)-1-aminopropan-2-yl phosphate ligase (rxn04384_c0), EC 6.3.1.10
   (R)-1-Aminopropan-2-yl phosphate + Adenosylcobyric acid + ATP -> Adenosyl cobinamide phosphate + ADP + Phosphate + H+  (cytosol)
   Genes: CDD97196.1

11. Adenosyl cobinamide phosphate guanyltransferase (rxn03537_c0), EC 2.7.7.62
   GTP + Adenosyl cobinamide phosphate -> Adenosylcobinamide-GDP + PPi + H+  (cytosol)
   Genes: CDD97173.1

12. Adenosylcobalamin 5'-phosphate synthase (rxn03538_c0), EC 2.7.8.26
   alpha-Ribazole + Adenosylcobinamide-GDP <-> Calomide + H+ + GMP  (cytosol)
   Genes: CDD97194.1

13. adenosylcobyric acid:(R)-1-aminopropan-2-ol ligase (ADP-forming) (rxn05054_c0), EC 6.3.1.10
   1-Aminopropan-2-ol + ATP + Adenosylcobyric acid -> ADP + Phosphate + H+ + Adenosyl cobinamide  (cytosol)
   Genes: CDD97196.1

14. Adenosyl cobinamide kinase (rxn03536_c0), EC 2.7.1.156
   Adenosyl cobinamide + ATP -> ADP + H+ + Adenosyl cobinamide phosphate  (cytosol)
   Genes: CDD97173.1

15. rxn04413 (rxn04413_c0), EC 2.7.1.156
   GTP + Adenosyl cobinamide -> GDP + H+ + Adenosyl cobinamide phosphate  (cytosol)
   Genes: CDD97173.1

16. 5-aminolevulinate hydro-lyase (adding 5-aminolevulinate and cyclizing; porphobilinogen-forming) (rxn00029_c0), EC 4.2.1.24
   2 5-Aminolevulinate -> 2 H2O + H+ + Porphobilinogen  (cytosol)
   Genes: CDD95260.1

17. porphobilinogen:(4-[2-carboxyethyl]-3-[carboxymethyl]pyrrol-2-yl)methyltransferase (hydrolysing) (rxn00060_c0), EC 2.5.1.61, 4.3.1.8
   4 Porphobilinogen + H2O -> Hydroxymethylbilane + 4 NH3  (cytosol)
   Genes: CDD97918.1

18. Hydroxymethylbilane hydro-lyase(cyclizing) (rxn02264_c0), EC 4.2.1.75
   Hydroxymethylbilane <-> UroporphyrinogenIII + H2O  (cytosol)
   Genes: CDD97316.1

19. L-threonine-O-3-phosphate carboxy-lyase (rxn04385_c0), EC 4.1.1.81
   L-Threonine phosphate + H+ -> CO2 + (R)-1-Aminopropan-2-yl phosphate  (cytosol)
   Genes: CDD97197.1

20. precorrin-8X methylmutase (rxn04052_c0), EC 5.4.1.2, 5.4.99.60
   Cobalt-precorrin 8 + 2 H+ <-> Cobyrinate  (cytosol)
   Genes: CDD93549.1

21. cobyrinate:L-glutamine amido-ligase (ADP-forming) (rxn06979_c0), EC 6.3.5.11
   2 H2O + 2 ATP + 2 L-Glutamine + Cobyrinate -> Cob(II)yrinate diamide + 2 ADP + 2 Phosphate + 2 L-Glutamate + 2 H+  (cytosol)
   Genes: CDD93557.1

22. S-Adenosyl-L-methionine:1-precorrin-6Y C5,15-methyltransferase (C-12-decarboxylating) (rxn03491_c0), EC 2.1.1.132
   Precorrin 6B + 2 S-Adenosyl-L-methionine -> Precorrin 8 + CO2 + 2 S-Adenosyl-homocysteine + 2 H+  (cytosol)
   Genes: CDD93553.1 or CDD93553.1

23. ATP:cobinamide Cobeta-adenosyltransferase (rxn05029_c0), EC 2.5.1.17
   Cobinamide + ATP + H+ -> Triphosphate + Adenosyl cobinamide  (cytosol)
   Genes: CDD97284.1 or CDD93558.1

24. ATP:cob(I)alamin Co-beta-adenosyltransferase (rxn01084_c0), EC 2.5.1.17
   ATP + Cbl -> Calomide + Triphosphate  (cytosol)
   Genes: CDD93558.1 or CDD97284.1

25. Nicotinate-nucleotide:dimethylbenzimidazole phospho-D-ribosyltransferase (rxn02897_c0), EC 2.4.2.21
   Dimethylbenzimidazole + Nicotinate ribonucleotide <-> Niacin + alpha-Ribazole 5'-phosphate + H+  (cytosol)
   Genes: CDD97195.1

26. alpha-ribazole 5-phosphate phosphatase (rxn03150_c0), EC 3.1.3.73
   H2O + alpha-Ribazole 5'-phosphate -> Phosphate + alpha-Ribazole  (cytosol)

27. S-Adenosyl-L-methionine:uroporphyrin-III C-methyltransferase (rxn02774_c0), EC 1.3.1.76
   NAD + Precorrin 2 -> NADH + 2 H+ + Sirohydrochlorin  (cytosol)

28. sirohydrochlorin cobalt-lyase (rxn04045_c0), EC 4.99.1.3
   Co2+ + Sirohydrochlorin <-> Cobalt-precorrin 2 + 2 H+  (cytosol)
   Genes: CDD93544.1

29. S-Adenosyl-L-methionine:uroporphyrin-III C-methyltransferase (rxn02056_c0), EC 4.99.1.4
   Sirohydrochlorin + Fe2+ -> 2 H+ + Siroheme  (cytosol)

Genes: CDD93555.1, CDD97196.1, CDD97918.1, CDD97316.1, CDD93558.1, CDD97284.1, CDD95719.1, CDD95260.1, CDD97197.1, CDD97173.1, CDD96766.1, CDD93549.1, CDD93553.1, CDD93544.1, CDD93551.1, CDD97194.1, CDD93557.1, CDD97195.1, CDD97852.1, CDD93545.1